Achromobacter xylosoxidans GCA_000967095.1 (cristalzucsd/Achromobacter_xylosoxidans): Nucleotide Salvage Pathway
Organism: Achromobacter xylosoxidans
126 reactions and 59 genes.
The model file names no subsystems; reactions are grouped by the subsystem or pathway that their identifiers have in BiGG, VMH, KEGG or MetaCyc, so a group may be only a fragment of its pathway.

- GDP + H2O => H+ + Phosphate + GMP in the cytoplasm. Nucleoside diphosphatase  GDP (EC 3.6.1.6, 3.6.1.5, 3.6.1.42), no gene assigned.
- GMP + H2O => Phosphate + Guanosine in the cytoplasm. 5'-nucleotidase (GMP) (EC 3.1.3.5), encoded by G_CCH05879__46__1 or G_CCH08414__46__1.
- ATP + Guanosine => H+ + ADP + GMP in the cytoplasm. Guanosine kinase (EC 2.7.1.73), no gene assigned.
- ATP + GMP <=> ADP + GDP in the cytoplasm. Guanylate kinase (GMP:ATP) (EC 2.7.4.8), encoded by G_CCH08467__46__1.
- H2O + UDP => H+ + UMP + Phosphate in the cytoplasm. Nucleoside diphosphatase  UDP (EC 3.6.1.6, 3.6.1.5, 3.1.3.2, 3.6.1.9), encoded by G_CCH10083__46__1 or G_CCH08260__46__1.
- UMP + H2O => Phosphate + Uridine in the cytoplasm. 5'-nucleotidase (UMP) (EC 3.1.3.5), encoded by G_CCH05879__46__1 or G_CCH08414__46__1.
- Phosphate + Uridine <=> Alpha-D-Ribose 1-phosphate + Uracil in the cytoplasm. Pyrimidine-nucleoside phosphorylase (uracil) (EC 2.4.2.3, 2.4.2.2), no gene assigned.
- Phosphate + Adenosine <=> Alpha-D-Ribose 1-phosphate + Adenine in the cytoplasm. Purine-nucleoside phosphorylase (Adenosine) (EC 2.4.2.1), no gene assigned.
- Phosphate + Deoxyadenosine <=> 2-Deoxy-D-ribose 1-phosphate + Adenine in the cytoplasm. Purine-nucleoside phosphorylase (Deoxyadenosine) (EC 2.4.2.1), no gene assigned.
- Deoxyuridine + Phosphate <=> 2-Deoxy-D-ribose 1-phosphate + Uracil in the cytoplasm. Deoxyuridine phosphorylase (EC 2.4.2.3, 2.4.2.1, 2.4.2.4, 2.4.2.2), no gene assigned.
- Phosphate + Thymidine <=> 2-Deoxy-D-ribose 1-phosphate + Thymine in the cytoplasm. Thymidine phosphorylase (EC 2.4.2.4, 2.4.2.2), no gene assigned.
- Uracil + 5-Phospho-alpha-D-ribose 1-diphosphate => UMP + Diphosphate in the cytoplasm. Uracil phosphoribosyltransferase (EC 2.4.2.9), encoded by G_CCH07371__46__1.
- UMP + ATP <=> ADP + UDP in the cytoplasm. UMP kinase (EC 2.7.4.4, 2.7.4.22, 2.7.4.14), encoded by G_CCH08267__46__1.
- NAD+ + 5,6-dihydrouracil <=> H+ + Uracil + NADH in the cytoplasm. Dihydrouracil dehydrogenase (NAD) (EC 1.3.1.1), encoded by G_CCH04542__46__1.
- H+ + O2 + Uracil + NADH => Ureidoacrylate peracid + NAD+ in the cytoplasm. Pyrimidine oxygenase, encoded by G_CCH08753__46__1.
- 5-Phospho-alpha-D-ribose 1-diphosphate + Adenine => Diphosphate + AMP in the cytoplasm. Adenine phosphoribosyltransferase (EC 2.4.2.8, 2.4.2.7), encoded by G_CCH06506__46__1.
- H+ + H2O + Adenine => Ammonium + Hypoxanthine in the cytoplasm. Adenine deaminase (EC 3.5.4.2), no gene assigned.
- 5-Phospho-alpha-D-ribose 1-diphosphate + Hypoxanthine => IMP + Diphosphate in the cytoplasm. Hypoxanthine phosphoribosyltransferase (Hypoxanthine) (EC 2.4.2.8), no gene assigned.
- IMP + H2O => Phosphate + Inosine in the cytoplasm. 5'-nucleotidase (IMP) (EC 3.1.3.5, 3.1.3.99), encoded by G_CCH05879__46__1 or G_CCH08414__46__1.
- Phosphate + Inosine <=> Alpha-D-Ribose 1-phosphate + Hypoxanthine in the cytoplasm. Purine-nucleoside phosphorylase (Inosine) (EC 2.4.2.15, 2.4.2.1), no gene assigned.
- NAD+ + H2O + Hypoxanthine => H+ + Xanthine + NADH in the cytoplasm. Hypoxanthine dehydrogenase (EC 1.17.1.4), encoded by G_CCH09130__46__1.
- Xanthine + 5-Phospho-alpha-D-ribose 1-diphosphate => Diphosphate + Xanthosine 5'-phosphate in the cytoplasm. Xanthine phosphoribosyltransferase (EC 2.4.2.8, 2.4.2.22), encoded by G_CCH07711__46__1.
- Xanthosine 5'-phosphate + H2O => Xanthosine + Phosphate in the cytoplasm. 5'-nucleotidase (XMP) (EC 3.1.3.5), encoded by G_CCH05879__46__1 or G_CCH08414__46__1.
- Xanthine + NAD+ + H2O => H+ + NADH + Urate in the cytoplasm. Xanthine dehydrogenase (EC 1.17.1.4), encoded by G_CCH09130__46__1.
- ATP + Inosine => H+ + IMP + ADP in the cytoplasm. Insosine kinase (EC 2.7.1.73), no gene assigned.
- ATP + Uridine => H+ + UMP + ADP in the cytoplasm. Uridine kinase  ATPUridine (EC 2.7.1.48, 2.7.1.213), no gene assigned.
- H2O + GTP => Inorganic triphosphate + Guanosine in the cytoplasm. Nucleoside triphosphate tripolyhydrolase, encoded by G_CCH06294__46__1.
- ADP + Reduced thioredoxin => DADP + Oxidized thioredoxin + H2O in the cytoplasm. Ribonucleoside-diphosphate reductase (ADP) (EC 1.17.4.1), encoded by G_CCH05506__46__1 and G_CCH05507__46__1.
- DADP + ATP <=> ADP + DATP in the cytoplasm. Nucleoside-diphosphate kinase (ATP:dADP) (EC 2.7.4.6), encoded by G_CCH07696__46__1.
- H+ + DATP + H2O => Ammonium + DITP(4-) in the cytoplasm. DATP amine hydrolysis (spontaneous), spontaneous (no gene).
- DITP(4-) + H2O => H+ + DIMP C10H12N4O7P + Diphosphate in the cytoplasm. Nucleoside triphosphate pyrophosphorylase (ditp) (EC 3.6.1.66, 3.6.1.-), encoded by G_CCH08482__46__1.
- DIMP C10H12N4O7P + H2O => Phosphate + Deoxyinosine in the cytoplasm. 5'-nucleotidase (dIMP), encoded by G_CCH08414__46__1.
- DATP + H2O => H+ + Diphosphate + DAMP in the cytoplasm. Nucleoside triphosphate pyrophosphorylase (datp) (EC 3.6.1.19, 3.6.1.9), encoded by G_CCH08260__46__1.
- H2O + DAMP => Phosphate + Deoxyadenosine in the cytoplasm. 5'-nucleotidase (dAMP) (EC 3.1.3.5, 3.1.3.89), encoded by G_CCH08414__46__1.
- H+ + Deoxyadenosine + H2O => Ammonium + Deoxyinosine in the cytoplasm. Deoxyadenosine deaminase (EC 3.5.4.4), encoded by G_CCH09699__46__1.
- ATP + DAMP <=> DADP + ADP in the cytoplasm. Deoxyadenylate kinase (EC 2.7.4.11, 2.7.4.13, 2.7.4.3), encoded by G_CCH09594__46__1.
- Reduced thioredoxin + UDP => DUDP + Oxidized thioredoxin + H2O in the cytoplasm. Ribonucleoside-diphosphate reductase (UDP) (EC 1.17.4.1), encoded by G_CCH05506__46__1 and G_CCH05507__46__1.
- DUDP + ATP <=> DUTP + ADP in the cytoplasm. Nucleoside-diphosphate kinase (ATP:dUDP) (EC 2.7.4.6), encoded by G_CCH07696__46__1.
- DUTP + H2O => H+ + Diphosphate + DUMP in the cytoplasm. DUTP diphosphatase (EC 3.6.1.-, 3.6.1.23, 3.6.1.9), encoded by G_CCH09543__46__1 or G_CCH08260__46__1.
- 5,10-Methylenetetrahydrofolate + DUMP => DTMP + 7,8-Dihydrofolate in the cytoplasm. Thymidylate synthase (EC 2.1.1.45), encoded by G_CCH06903__46__1.
- DTMP + H2O => Phosphate + Thymidine in the cytoplasm. 5'-nucleotidase (dTMP) (EC 3.1.3.35, 3.1.3.89, 3.1.3.5), encoded by G_CCH08414__46__1.
- Thymidine + ATP => H+ + ADP + DTMP in the cytoplasm. Thymidine kinase (ATP:thymidine) (EC 2.7.1.145, 2.7.1.21), encoded by G_CCH05633__46__1 or G_CCH06971__46__1.
- ATP + DTMP <=> ADP + DTDP in the cytoplasm. DTMP kinase (EC 2.7.4.13, 2.7.4.12, 2.7.4.9), encoded by G_CCH08302__46__1.
- ATP + DTDP <=> ADP + DTTP in the cytoplasm. Nucleoside-diphosphate kinase (ATP:dTDP) (EC 2.7.4.6), encoded by G_CCH07696__46__1.
- DTTP + H2O => H+ + DTMP + Diphosphate in the cytoplasm. Nucleoside triphosphate pyrophosphorylase (dttp) (EC 3.6.1.19, 3.6.1.9), encoded by G_CCH08260__46__1.
- Phosphoenolpyruvate + H+ + DTDP => DTTP + Pyruvate in the cytoplasm. RE2954, encoded by G_CCH05249__46__1.
- H2O + DUMP => Deoxyuridine + Phosphate in the cytoplasm. 5'-nucleotidase (dUMP) (EC 3.1.3.5, 3.1.3.89), encoded by G_CCH05879__46__1 or G_CCH08414__46__1.
- Deoxyuridine + ATP => H+ + ADP + DUMP in the cytoplasm. Deoxyuridine kinase (ATP:Deoxyuridine) (EC 2.7.1.145, 2.7.1.21), encoded by G_CCH08669__46__1.
- H2O + CMP => Cytidine + Phosphate in the cytoplasm. 5'-nucleotidase (CMP) (EC 3.1.3.5, 3.1.3.91), encoded by G_CCH08414__46__1.
- Cytidine + GTP => H+ + GDP + CMP in the cytoplasm. Cytidine kinase (GTP) (EC 2.7.1.48, 2.7.1.213), encoded by G_CCH07835__46__1.
- Cytidine + ATP => H+ + ADP + CMP in the cytoplasm. ATP:cytidine 5'-phosphotransferase (EC 2.7.1.48, 2.7.1.213), no gene assigned.
- H2O + AMP => Phosphate + Adenosine in the cytoplasm. 5'-nucleotidase (AMP) (EC 3.1.3.5), encoded by G_CCH05879__46__1 or G_CCH08414__46__1.
- H+ + Adenosine + H2O => Ammonium + Inosine in the cytoplasm. Adenosine deaminase (EC 3.5.4.4), encoded by G_CCH09699__46__1.
- ATP + Adenosine => H+ + ADP + AMP in the cytoplasm. Adenosine kinase (EC 2.7.1.74, 2.7.1.20), encoded by G_CCH09594__46__1.
- ATP + AMP <=> 2 ADP in the cytoplasm. Adenylate kinase (EC 2.7.4.3), encoded by G_CCH09594__46__1.
- ATP + UDP <=> ADP + UTP in the cytoplasm. Nucleoside-diphosphate kinase (ATP:UDP) (EC 2.7.4.6), encoded by G_CCH07696__46__1.
- 2 Flavodoxin reduced + 2 H+ + UTP => DUTP + H2O + 2 Flavodoxin semi oxidized in the cytoplasm. Ribonucleoside-triphosphate reductase (UTP) (flavodoxin), encoded by G_CCH04539__46__1.
- UTP + H2O => H+ + UMP + Diphosphate in the cytoplasm. Nucleoside triphosphate pyrophosphorylase (utp) (EC 3.6.1.8, 3.6.1.9), encoded by G_CCH08260__46__1.
- ATP + GDP <=> ADP + GTP in the cytoplasm. Nucleoside-diphosphate kinase (ATP:GDP) (EC 2.7.4.6), encoded by G_CCH07696__46__1.
- ADPribose + H2O => Alpha-D-Ribose 5-phosphate + 2 H+ + AMP in the cytoplasm. ADPribose diphosphatase (EC 3.6.1.13), encoded by G_CCH05086__46__1 or G_CCH09647__46__1.
- H2O + AMP => Alpha-D-Ribose 5-phosphate + Adenine in the cytoplasm. AMP nucleosidase (EC 3.2.2.4), encoded by G_CCH08474__46__1.
- H+ + H2O + Cytosine => Ammonium + Uracil in the cytoplasm. Cytosine deaminase (EC 3.5.4.1), encoded by G_CCH06128__46__1 or G_CCH06128__46__1 or G_CCH04752__46__1.
- H2O + P1,P5-Bis(5'-adenosyl) pentaphosphate => 2 H+ + ADP + ATP in the cytoplasm. Ap5A hydrolase (EC 3.6.1.61), encoded by G_CCH05535__46__1.
- ATP => Diphosphate + CAMP in the cytoplasm. Adenylate cyclase (EC 4.6.1.1), encoded by G_CCH06972__46__1 or G_CCH06972__46__1 or G_CCH06523__46__1.
- H2O + CAMP => H+ + AMP in the cytoplasm. 3',5'-cyclic-nucleotide phosphodiesterase (EC 3.1.4.53, 3.1.4.17), encoded by G_CCH06030__46__1 or G_CCH05948__46__1.
- H2O + GTP => H+ + Phosphate + GDP in the cytoplasm. Nucleoside-triphosphatase (GTP) (EC 3.6.1.5, 3.6.5.5, 3.6.1.15, 3.6.5.3, 3.6.5.1, 3.6.5.2, 3.6.5.6, 3.6.5.4), encoded by G_CCH04317__46__1 or G_CCH05812__46__1 or G_CCH06379__46__1 or G_CCH07706__46__1.
- GTP + AMP <=> ADP + GDP in the cytoplasm. Adentylate kinase (GTP) (EC 2.7.4.10, 2.7.4.4), encoded by G_CCH09594__46__1.
- P1,P4-Bis(5'-guanosyl) tetraphosphate + H2O => 2 H+ + 2 GDP in the cytoplasm. Gp4G hydrolase, encoded by G_CCH05535__46__1.
- ATP + CMP <=> ADP + CDP in the cytoplasm. Cytidylate kinase (CMP) (EC 2.7.4.25, 2.7.4.14), encoded by G_CCH04352__46__1.
- H2O + CDP => H+ + Phosphate + CMP in the cytoplasm. CDP phosphohydrolase (EC 3.6.1.6, 3.6.1.5), no gene assigned.
- Reduced thioredoxin + CDP => Oxidized thioredoxin + H2O + DCDP in the cytoplasm. Ribonucleoside-diphosphate reductase (CDP) (EC 1.17.4.1), encoded by G_CCH05506__46__1 and G_CCH05507__46__1.
- ATP + DCDP <=> ADP + DCTP in the cytoplasm. Nucleoside-diphosphate kinase (ATP:dCDP) (EC 2.7.4.6), encoded by G_CCH07696__46__1.
- H+ + DCTP + H2O => DUTP + Ammonium in the cytoplasm. DCTP deaminase (EC 3.5.4.13), encoded by G_CCH06877__46__1.
- DCTP + H2O => H+ + Diphosphate + DCMP in the cytoplasm. Nucleoside triphosphate pyrophosphorylase (dctp) (EC 3.6.1.9, 3.6.1.12, 3.6.1.65), encoded by G_CCH08260__46__1.
- ATP + DCMP <=> ADP + DCDP in the cytoplasm. Cytidylate kinase (dCMP) (EC 2.7.4.13, 2.7.4.14, 2.7.4.25), encoded by G_CCH04352__46__1.
- DCMP + H2O => Phosphate + Deoxycytidine in the cytoplasm. 5'-nucleotidase (dCMP) (EC 3.1.3.5, 3.1.3.89), encoded by G_CCH05879__46__1 or G_CCH08414__46__1.
- ATP + CDP <=> CTP + ADP in the cytoplasm. Nucleoside-diphosphate kinase (ATP:CDP) (EC 2.7.4.6), encoded by G_CCH07696__46__1.
- CTP + H2O => H+ + Phosphate + CDP in the cytoplasm. Nucleoside-triphosphatase (CTP) (EC 3.6.1.5, 3.6.1.15), encoded by G_CCH04317__46__1.
- Glutaredoxin (reduced) + CDP => H2O + DCDP + Glutaredoxin (oxidized) in the cytoplasm. Ribonucleoside-diphosphate reductase (CDP) (glutaredoxin), encoded by G_CCH05506__46__1.
- Phosphoenolpyruvate + H+ + CDP => CTP + Pyruvate in the cytoplasm. Pyruvate kinase(4) (EC 2.7.1.40), encoded by G_CCH05249__46__1.
- 2 Flavodoxin reduced + 2 H+ + CTP => DCTP + H2O + 2 Flavodoxin semi oxidized in the cytoplasm. Ribonucleoside-triphosphate reductase (CTP) (flavodoxin), encoded by G_CCH04539__46__1.
- CTP + H2O => H+ + Diphosphate + CMP in the cytoplasm. Nucleoside triphosphate pyrophosphorylase (ctp) (EC 3.6.1.8, 3.6.1.9, 3.6.1.65), encoded by G_CCH08260__46__1.
- H2O + DGMP => Deoxyguanosine + Phosphate in the periplasm. 5'-nucleotidase (dGMP) (EC 3.1.3.5, 3.1.3.89), encoded by G_CCH05879__46__1 or G_CCH08414__46__1.
- Glutaredoxin (reduced) + UDP => DUDP + H2O + Glutaredoxin (oxidized) in the cytoplasm. Ribonucleoside-diphosphate reductase (UDP) (glutaredoxin), encoded by G_CCH05506__46__1.
- ADP + Glutaredoxin (reduced) => DADP + H2O + Glutaredoxin (oxidized) in the cytoplasm. Ribonucleoside-diphosphate reductase (ADP) (glutaredoxin), encoded by (G_CCH05507__46__1 and G_CCH05506__46__1) or (G_CCH08890__46__1 and G_CCH08888__46__1).
- Glutaredoxin (reduced) + GDP => DGDP + H2O + Glutaredoxin (oxidized) in the cytoplasm. Ribonucleoside-diphosphate reductase (GDP) (glutaredoxin), encoded by (G_CCH05507__46__1 and G_CCH05506__46__1) or (G_CCH08890__46__1 and G_CCH08888__46__1).
- DGDP + ATP <=> ADP + DGTP in the cytoplasm. Nucleoside-diphosphate kinase (ATP:dGDP) (EC 2.7.4.6), encoded by G_CCH07696__46__1.
- H2O + DGTP => Inorganic triphosphate + Deoxyguanosine in the cytoplasm. Nucleoside triphosphate tripolyhydrolase (EC 3.1.5.1), encoded by G_CCH06294__46__1.
- H2O + DGTP => H+ + Diphosphate + DGMP in the cytoplasm. Nucleoside triphosphate pyrophosphorylase (dgtp) (EC 3.6.1.-, 3.6.1.19, 3.6.1.9), encoded by G_CCH08260__46__1.
- DGMP + H2O => Phosphate + Deoxyguanosine in the cytoplasm. 5'-nucleotidase (dGMP) (EC 3.1.3.5, 3.1.3.89), encoded by G_CCH05879__46__1 or G_CCH08414__46__1.
- ATP + DGMP <=> ADP + DGDP in the cytoplasm. Deoxyguanylate kinase (dGMP:ATP) (EC 2.7.4.13, 2.7.4.12, 2.7.4.8), encoded by G_CCH08467__46__1.
- GTP => Diphosphate + 3',5'-Cyclic GMP in the cytoplasm. Guanylate cyclase (EC 4.6.1.2, 4.6.1.1), encoded by G_CCH06972__46__1 or G_CCH06972__46__1 or G_CCH06523__46__1.
- H2O + 3',5'-Cyclic GMP => H+ + GMP in the cytoplasm. 3',5'-cyclic-nucleotide phosphodiesterase (EC 3.1.4.35, 3.1.4.17), encoded by G_CCH06030__46__1 or G_CCH05948__46__1.
- H+ + ATP + H2O => Ammonium + ITP in the cytoplasm. ATP amine hydrolysis (spontaneous) (EC 3.5.4.17, 3.5.4.18), spontaneous (no gene).
- ITP + AMP <=> ADP + IDP in the cytoplasm. Adentylate kinase (ITP), encoded by G_CCH09594__46__1.
- H2O + ITP => H+ + Phosphate + IDP in the cytoplasm. Nucleoside-triphosphatase (ITP) (EC 3.6.1.5), encoded by G_CCH04317__46__1.
- H2O + ITP => H+ + IMP + Diphosphate in the cytoplasm. Nucleoside triphosphate pyrophosphorylase (itp) (EC 3.6.1.8, 3.6.1.-, 3.6.1.9), encoded by G_CCH08260__46__1.
- H2O + Xanthosine 5'-phosphate => Xanthosine + Phosphate in the periplasm. 5'-nucleotidase (XMP) (EC 3.1.3.5), encoded by G_CCH05879__46__1 or G_CCH08414__46__1.
- DUMP + H2O => Deoxyuridine + Phosphate in the periplasm. 5'-nucleotidase (dUMP) (EC 3.1.3.5, 3.1.3.89), encoded by G_CCH05879__46__1 or G_CCH08414__46__1.
- H2O + UMP => Uridine + Phosphate in the periplasm. 5'-nucleotidase (UMP) (EC 3.1.3.5), encoded by G_CCH05879__46__1 or G_CCH08414__46__1.
- H2O + DCMP => Deoxycytidine + Phosphate in the periplasm. 5'-nucleotidase (dCMP) (EC 3.1.3.5, 3.1.3.89), encoded by G_CCH05879__46__1 or G_CCH08414__46__1.
- H2O + CMP => Cytidine + Phosphate in the periplasm. 5'-nucleotidase (CMP) (EC 3.1.3.5, 3.1.3.91), encoded by G_CCH05879__46__1 or G_CCH08414__46__1.
- H2O + DTMP => Thymidine + Phosphate in the periplasm. 5'-nucleotidase (dTMP) (EC 3.1.3.35, 3.1.3.89, 3.1.3.5), encoded by G_CCH05879__46__1 or G_CCH08414__46__1.
- H2O + DAMP => Phosphate + Deoxyadenosine in the periplasm. 5'-nucleotidase (dAMP) (EC 3.1.3.5, 3.1.3.89), encoded by G_CCH05879__46__1 or G_CCH08414__46__1.
- H2O + AMP => Adenosine + Phosphate in the periplasm. 5'-nucleotidase (AMP) (EC 3.1.3.5), encoded by G_CCH05879__46__1 or G_CCH08414__46__1.
- H2O + GMP => Guanosine + Phosphate in the periplasm. 5'-nucleotidase (GMP) (EC 3.1.3.5), encoded by G_CCH05879__46__1 or G_CCH08414__46__1.
- GDP + Reduced thioredoxin => DGDP + Oxidized thioredoxin + H2O in the cytoplasm. Ribonucleoside-diphosphate reductase (GDP) (EC 1.17.4.1), encoded by G_CCH05506__46__1 and G_CCH05507__46__1.
- Guanine + 5-Phospho-alpha-D-ribose 1-diphosphate => Diphosphate + GMP in the cytoplasm. Guanine phosphoribosyltransferase (EC 2.4.2.8, 2.4.2.7, 2.4.2.22), encoded by G_CCH07711__46__1 or G_CCH06506__46__1.
- H2O + IMP => Inosine + Phosphate in the periplasm. 5'-nucleotidase (IMP) (EC 3.1.3.5, 3.1.3.99), encoded by G_CCH05879__46__1 or G_CCH08414__46__1.
- 2 GTP => Cyclic diguanosine monophosphate + 2 Diphosphate in the cytoplasm. Diguanylate cyclase, encoded by G_CCH08644__46__1 or G_CCH04223__46__1 or G_CCH07130__46__1 or G_CCH05569__46__1 or G_CCH09773__46__1.
- 5-Phosphoguanylyl(3->5)guanosine + H2O => H+ + 2 GMP in the cytoplasm. Linear diguanylate phosphodiesterase, encoded by G_CCH08026__46__1.
- 2 Flavodoxin reduced + 2 H+ + ATP => DATP + H2O + 2 Flavodoxin semi oxidized in the cytoplasm. Ribonucleoside-triphosphate reductase (ATP) (flavodoxin), encoded by G_CCH04539__46__1.
- 2 Flavodoxin reduced + 2 H+ + GTP => H2O + 2 Flavodoxin semi oxidized + DGTP in the cytoplasm. Ribonucleoside-triphosphate reductase (GTP) (flavodoxin), encoded by G_CCH04539__46__1.
- H+ + 2 ATP => Diphosphate + P1,P4-Bis(5'-adenosyl) tetraphosphate in the cytoplasm. Ap4A synthetase (EC 2.7.7), encoded by G_CCH09398__46__1.
- H2O + P1,P4-Bis(5'-adenosyl) tetraphosphate => 2 H+ + 2 ADP in the cytoplasm. Ap4A hydrolase (EC 3.6.1.41), encoded by G_CCH05535__46__1.
- NADH + Peroxyaminoacrylate => NAD+ + H2O + 3-Aminoacrylate in the cytoplasm. Peroxyaminoacrylate reductase, encoded by G_CCH06998__46__1.
- H+ + H2O + 3-Aminoacrylate => Ammonium + Malonate semialdehyde in the cytoplasm. 3-aminoacrylate hydrolase (EC 3.5.1.-), encoded by G_CCH05636__46__1.
- H+ + Malonate semialdehyde + NADPH => NADP+ + 3-Hydroxypropanoate in the cytoplasm. Malonic semialdehyde reductase (EC 1.1.1.298, 1.1.1.-), encoded by G_CCH05757__46__1.
- Phosphoenolpyruvate + H+ + UDP => UTP + Pyruvate in the cytoplasm. Pyruvate kinase(2) (EC 2.7.1.40), encoded by G_CCH05249__46__1.
- Phosphoenolpyruvate + H+ + GDP => GTP + Pyruvate in the cytoplasm. Pyruvate kinase(3) (EC 2.7.1.40), encoded by G_CCH05249__46__1.
- H+ + ATP + Nicotinate D-ribonucleotide <=> Diphosphate + Deamino-NAD+ in the cytoplasm. Nicotinate-nucleotide adenylyltransferase (EC 2.7.7.18, 2.7.7.1), encoded by G_CCH07635__46__1.
- H+ + H2O + GTP => XTP + Ammonium in the cytoplasm. GTP amine hydrolysis (spontaneous), encoded by G_CCH06559__46__1.
- XTP + H2O => H+ + Diphosphate + Xanthosine 5'-phosphate in the cytoplasm. Nucleoside triphosphate pyrophosphorylase (xtp) (EC 3.6.1.66, 3.6.1.-), encoded by G_CCH08482__46__1.
- ATP + H2O => H+ + Diphosphate + AMP in the cytoplasm. Nucleoside triphosphate pyrophosphorylase (atp) (EC 3.6.1.8, 3.6.1.9), encoded by G_CCH08260__46__1.
- H2O + GTP => H+ + Diphosphate + GMP in the cytoplasm. Nucleoside triphosphate pyrophosphorylase (gtp) (EC 3.6.1.8, 3.6.1.-, 3.6.1.9), encoded by G_CCH08260__46__1.
- 2 H+ + Carbamate => Ammonium + CO2 in the cytoplasm. Carbamate deaminase (EC 4.2.1.104, 3.5.1.110), encoded by G_CCH09774__46__1.